kegg_model (ArnaudBelcour/kegg2bipartitegraph): Tyrosine biosynthesis, chorismate => HPP => tyrosine
Organism: an organism or community that the file does not name
4 reactions and 25 genes.

1. L-tyrosine:2-oxoglutarate aminotransferase
   L-Tyrosine + 2-Oxoglutarate → 3-(4-Hydroxyphenyl)pyruvate + L-Glutamate  (cytosol)
   Genes: K00811 or K00812 or K00813 or K00815 or K00817 or K00832 or K00838 or K05821 or K11358 or K14454 or K14455 or K15849

2. chorismate pyruvatemutase
   Chorismate → Prephenate  (cytosol)
   Genes: K01850 or K04092 or K04093 or K04516 or K06208 or K06209 or K13853 or K14170 or K14187

3. prephenate:NADP+ oxidoreductase(decarboxylating)
   Prephenate + NADP+ → 3-(4-Hydroxyphenyl)pyruvate + CO2 + NADPH + H+  (cytosol)
   Genes: K00211

4. prephenate:NAD+ oxidoreductase(decarboxylating)
   Prephenate + NAD+ → 3-(4-Hydroxyphenyl)pyruvate + CO2 + NADH + H+  (cytosol)
   Genes: K00220 or K04517 or K14187 or K24018